Ascorbate and aldarate metabolism in Homo sapiens
Subsystem of blankName (QuantitativeBiology/ai-hackathon-humangem), a genome-scale metabolic model of Homo sapiens. It holds 15 reactions and 10 genes.

1. MAR06393
   hydroxide + monodehydroascorbate => dehydroascorbic acid + H2O  (cytosol)
   Evidence: PMID 11160563

2. MAR06394, EC 1.8.5.-
   ascorbate + lipoic acid <=> dehydroascorbic acid + dihydrolipoate  (cytosol)
   Evidence: PMID 11160563
   MetaNetX MNXR103756

3. MAR06396
   dehydroascorbic acid + H+ + NADPH => ascorbate + NADP+  (cytosol)
   Genes: GLRX2 or GLRX
   MetaNetX MNXR97152

4. MAR08619
   ascorbate + 2 H+ + 2 O2- => dehydroascorbic acid + 2 H2O2  (cytosol)
   MetaNetX MNXR96044

5. glutathione:dehydroascorbate oxidoreductase (MAR08620)
   dehydroascorbic acid + 2 GSH => ascorbate + GSSG  (cytosol)
   Rhea 24424; KEGG R01108; MetaNetX MNXR100442

6. L-Dehydroascorbate lactonohydrolase (MAR08621)
   dehydroascorbic acid + H2O => 2,3-diketo-L-gulonate  (cytosol)
   Rhea 70299; KEGG R04785; MetaNetX MNXR97151

7. MAR08622
   2,3-diketo-L-gulonate + H2O => CO2 + L-lyxonate  (cytosol)
   KEGG R04784; MetaNetX MNXR97686

8. MAR08623
   2,3-diketo-L-gulonate + H2O => CO2 + L-xylonate  (cytosol)
   KEGG R04515; MetaNetX MNXR97687

9. MAR08624
   2,3-diketo-L-gulonate + H2O2 => 2 H+ + oxalate + threonate  (cytosol)
   MetaNetX MNXR97691

10. MAR08625
   2,3-diketo-L-gulonate + H2O => H+ + L-erythrulose + oxalate  (cytosol)
   MetaNetX MNXR97692

11. MAR06405, EC 3.1.1.13
   H2O + lipoyllysine <=> lipoic acid + lysine  (cytosol)
   Genes: LIPA or CEL
   Evidence: PMID 2502979
   MetaNetX MNXR103682

12. MAR08345
   D-glucurono-6,3-lactone + H2O <=> glucuronate + H+  (endoplasmic reticulum)
   MetaNetX MNXR105169

13. L-Gulono-1,4-lactone lactonohydrolase (MAR08346)
   H2O + L-gulono-1,4-lactone <=> H+ + L-gulonate  (endoplasmic reticulum)
   Genes: RGN
   Rhea 42519, 42516; KEGG R02933; MetaNetX MNXR100250

14. MAR08348
   D-glucurono-6,3-lactone + H+ + NADPH <=> L-gulono-1,4-lactone + NADP+  (cytosol)
   MetaNetX MNXR100269

15. D-Glucuronolactone:NAD+ oxidoreductase (MAR08349), EC 1.2.1.3
   D-glucurono-6,3-lactone + 2 H2O + NAD+ => D-glucarate + 3 H+ + NADH  (cytosol)
   Genes: ALDH3A2 or ALDH2 or ALDH1B1 or ALDH9A1 or ALDH7A1
   Rhea 30883; KEGG R02957; MetaNetX MNXR100148, MNXR95753